iCS1224 (CarolinSchulte/Rlv3481-lifestyles): Lipopolysaccharide biosynthesis
Organism: an organism or community that the file does not name
11 reactions and 10 genes.
The model file names no subsystems; reactions are grouped by the subsystem or pathway that their identifiers have in BiGG, VMH, KEGG or MetaCyc, so a group may be only a fragment of its pathway.

1. UDP-N-acetylglucosamine acyltransferase (rxn06729), EC 2.3.1.129
   UDP-N-acetylglucosamine + HMA ⇌ UDP-3-O-(beta-hydroxymyristoyl)-N-acetylglucosamine + ACP  (cytosol_0)
   Genes: RL_RS11555
   Note: Gene required for growth in minimal media

2. UDP-3-O-[3-hydroxymyristoyl] N-acetylglucosamine deacetylase (rxn03146), EC 3.5.1.108
   H2O + UDP-3-O-(beta-hydroxymyristoyl)-N-acetylglucosamine → Acetate + UDP-3-O-(beta-hydroxymyristoyl)-D-glucosamine  (cytosol_0)
   Genes: RL_RS16980
   Note: Gene required for growth in minimal media

3. UDP-3-O-[3-hydroxymyristoyl] glucosamine N-acyltransferase (rxn06723), EC 2.3.1.191
   UDP-3-O-(beta-hydroxymyristoyl)-D-glucosamine + HMA → H+ + UDP-2,3-bis(3-hydroxytetradecanoyl)glucosamine + ACP  (cytosol_0)
   Genes: RL_RS11545
   Note: Gene required for growth in minimal media

4. UDP-2,3-diacylglucosamine pyrophosphatase (rxn03130), EC 3.6.1.54
   H2O + UDP-2,3-bis(3-hydroxytetradecanoyl)glucosamine → 2 H+ + UMP + Lipid X  (cytosol_0)
   Genes: RL_RS11560
   Note: Gene required for growth in minimal media

5. lipid-A-disaccharide synthase (rxn03159), EC 2.4.1.182
   UDP-2,3-bis(3-hydroxytetradecanoyl)glucosamine + Lipid X → UDP + H+ + Lipid A disaccharide  (cytosol_0)
   Genes: RL_RS11565
   Note: Gene required for growth in minimal media

6. tetraacyldisaccharide 4'-kinase (rxn03181), EC 2.7.1.130
   ATP + Lipid A disaccharide → ADP + H+ + Lipid IV(A)  (cytosol_0)
   Genes: RL_RS04725
   Note: Gene required for growth in minimal media

7. 3-deoxy-D-manno-octulosonic acid transferase (rxn03182), EC 2.4.99.12
   CMP-KDO + Lipid IV(A) → CMP + H+ + KDO-lipid IV(A)  (cytosol_0)
   Genes: RL_RS04715
   Note: Gene required for growth in minimal media

8. 3-deoxy-D-manno-octulosonic acid transferase (rxn03439), EC 2.4.99.13
   CMP-KDO + KDO-lipid IV(A) → CMP + H+ + kdo2-lipid iva  (cytosol_0)
   Genes: RL_RS04715
   Note: Gene required for growth in minimal media

9. 2-dehydro-3-deoxyphosphooctonate aldolase (rxn02331), EC 2.5.1.55
   H2O + Phosphoenolpyruvate + D-Arabinose5-phosphate → Phosphate + 3-Deoxy-D-manno-octulosonate8-phosphate  (cytosol_0)
   Genes: RL_RS11590
   Note: Gene required for growth on minimal media

10. 3-deoxy-manno-octulosonate-8-phosphatase (rxn02404), EC 3.1.3.45
   H2O + 3-Deoxy-D-manno-octulosonate8-phosphate → Phosphate + KDO  (cytosol_0)
   Genes: RL_RS11585
   Note: Gene required for growth on minimal media

11. 3-deoxy-manno-octulosonate cytidylyltransferase (rxn02405), EC 2.7.7.38
   CTP + KDO → PPi + CMP-KDO  (cytosol_0)
   Genes: RL_RS00755
   Note: Gene required for growth on minimal media